D-Alanine metabolism in Anaerotruncus colihominis
Subsystem of 169435.91 (emmamglass/ProbioticsAndWomensHealth), a genome-scale metabolic model of Anaerotruncus colihominis. It holds 3 reactions and 4 genes.
The model file names no subsystems; reactions are grouped by the subsystem or pathway that their identifiers have in BiGG, VMH, KEGG or MetaCyc, so a group may be only a fragment of its pathway.
The model names genes by KEGG entries, such as rrs:RoseRS_2559. These are probably homologs, not this organism's own genes.

1. ALAR, EC 5.1.1.1
   L-Alanine <-> D-Alanine  (cytosol)
   Genes: rrs:RoseRS_2559 or cpro:CPRO_12240

2. ALAALAr, EC 6.3.2.4
   2 D-Alanine + ATP -> ADP + Phosphate + H+ + Ala-Ala  (cytosol)
   Genes: ccel:CCDG5_1953

3. D-Alanine:poly(ribitol phosphate) ligase (AMP-forming), EC 6.1.1.13
   (Ribitol phosphate)n + ATP + D-Alanine <-> O-D-Alanyl-poly(ribitol phosphate) + PPi + AMP + H+  (cytosol)
   Genes: csr:Cspa_c46120